Metabolic pathways - Thermotoga maritima MSB8 (part 3 of 5)
KEGG pathway tmw01100
Organism: Thermotoga maritima MSB8 (Prokaryotes > Bacteria > Thermotogota > Thermotoga)
Derived from the reference map by orthology, which does not show that the pathway is active here.

## Pimeloyl-ACP biosynthesis, BioC-BioH pathway, malonyl-ACP => pimeloyl-ACP (module M00572, partly present)
2) Malonyl-[acp] methyl ester <=> 3-Ketoglutaryl-[acp] methyl ester. Malonyl-[acp] methyl ester + Malonyl-[acyl-carrier protein] <=> 3-Ketoglutaryl-[acp] methyl ester + CO2 + Acyl-carrier protein (R10115, EC 2.3.1.179). Catalysed by 3-oxoacyl-[acyl-carrier-protein] synthase II: THMA_0821.
3) 3-Ketoglutaryl-[acp] methyl ester <=> 3-Hydroxyglutaryl-[acp] methyl ester. 3-Ketoglutaryl-[acp] methyl ester + NADPH + H+ <=> 3-Hydroxyglutaryl-[acp] methyl ester + NADP+ (R10116, EC 1.1.1.100). Catalysed by 3-oxoacyl-[acyl-carrier protein] reductase: THMA_1194, THMA_1766.
4) 3-Hydroxyglutaryl-[acp] methyl ester <=> Enoylglutaryl-[acp] methyl ester. 3-Hydroxyglutaryl-[acp] methyl ester <=> Enoylglutaryl-[acp] methyl ester + H2O (R10117, EC 4.2.1.59). Catalysed by 3-hydroxyacyl-[acyl-carrier-protein] dehydratase: THMA_0820.
5) Enoylglutaryl-[acp] methyl ester <=> Glutaryl-[acp] methyl ester. Reaction R10118. No gene is listed for this step.
6) Glutaryl-[acp] methyl ester <=> 3-Ketopimeloyl-[acp] methyl ester. Glutaryl-[acp] methyl ester + Malonyl-[acyl-carrier protein] <=> 3-Ketopimeloyl-[acp] methyl ester + CO2 + Acyl-carrier protein (R10119, EC 2.3.1.179). Catalysed by 3-oxoacyl-[acyl-carrier-protein] synthase II: THMA_0821.
7) 3-Ketopimeloyl-[acp] methyl ester <=> 3-Hydroxypimeloyl-[acp] methyl ester. 3-Ketopimeloyl-[acp] methyl ester + NADPH + H+ <=> 3-Hydroxypimeloyl-[acp] methyl ester + NADP+ (R10120, EC 1.1.1.100). Catalysed by 3-oxoacyl-[acyl-carrier protein] reductase: THMA_1194, THMA_1766.
8) 3-Hydroxypimeloyl-[acp] methyl ester <=> Enoylpimeloyl-[acp] methyl ester. 3-Hydroxypimeloyl-[acp] methyl ester <=> Enoylpimeloyl-[acp] methyl ester + H2O (R10121, EC 4.2.1.59). Catalysed by 3-hydroxyacyl-[acyl-carrier-protein] dehydratase: THMA_0820.
9) Enoylpimeloyl-[acp] methyl ester <=> Pimeloyl-[acyl-carrier protein] methyl ester. Reaction R10122. No gene is listed for this step.
10) Pimeloyl-[acyl-carrier protein] methyl ester <=> Pimeloyl-[acyl-carrier protein]. Reaction R09725. No gene is listed for this step.

## PreQ1 biosynthesis, GTP => 7-Aminomethyl-7-deazaguanine (module M00988, partly present)
1) GTP <=> Formamidopyrimidine nucleoside triphosphate. Reaction R00428 (THMA_0035), as in step 1 of module M00126.
2) Formamidopyrimidine nucleoside triphosphate <=> 2,5-Diaminopyrimidine nucleoside triphosphate. Reaction R05046 (THMA_0035), as in step 2 of module M00126.
3) 2,5-Diaminopyrimidine nucleoside triphosphate <=> 2,5-Diamino-6-(5'-triphosphoryl-3',4'-trihydroxy-2'-oxopentyl)-amino-4-oxopyrimidine. Reaction R05048 (THMA_0035), as in step 3 of module M00126.
4) 2,5-Diamino-6-(5'-triphosphoryl-3',4'-trihydroxy-2'-oxopentyl)-amino-4-oxopyrimidine <=> 7,8-Dihydroneopterin 3'-triphosphate. Reaction R04639 (THMA_0035), as in step 4 of module M00126.
5) 7,8-Dihydroneopterin 3'-triphosphate <=> 6-Carboxy-5,6,7,8-tetrahydropterin. 7,8-Dihydroneopterin 3'-triphosphate + H2O <=> 6-Carboxy-5,6,7,8-tetrahydropterin + Acetaldehyde + Triphosphate (R09959, EC 4.1.2.50). Catalysed by 6-pyruvoyltetrahydropterin/6-carboxytetrahydropterin synthase: THMA_0034.
6) 6-Carboxy-5,6,7,8-tetrahydropterin <=> 7-Carboxy-7-carbaguanine. Reaction R10002. No gene is listed for this step.
7) 7-Carboxy-7-carbaguanine <=> 7-Cyano-7-carbaguanine. Reaction R09978. No gene is listed for this step.
8) 7-Cyano-7-carbaguanine <=> 7-Aminomethyl-7-carbaguanine. 7-Aminomethyl-7-carbaguanine + 2 NADP+ <=> 7-Cyano-7-carbaguanine + 2 NADPH + 2 H+ (R07605, EC 1.7.1.13). Catalysed by 7-cyano-7-deazaguanine reductase: THMA_0810.

## Thiamine biosynthesis, prokaryotes, AIR (+ DXP/tyrosine) => TMP/TPP (module M00127, partly present)
1) Sulfur-carrier protein <=> Adenylyl-[sulfur-carrier protein]. Reaction R07459. No gene is listed for this step.
2) Adenylyl-[sulfur-carrier protein] <=> Thiocarboxy-[sulfur-carrier protein]. [Enzyme]-S-sulfanylcysteine + Adenylyl-[sulfur-carrier protein] + Reduced acceptor <=> AMP + Thiocarboxy-[sulfur-carrier protein] + [Enzyme]-cysteine + Acceptor (R07461, EC 2.8.1.4). Catalysed by tRNA uracil 4-sulfurtransferase: THMA_1736.
3) New starting compound: L-Tyrosine <=> Iminoglycine. L-Tyrosine + S-Adenosyl-L-methionine + Reduced acceptor <=> Iminoglycine + 4-Cresol + 5'-Deoxyadenosine + L-Methionine + Acceptor (R10246, EC 4.1.99.19). Catalysed by 2-iminoacetate synthase: thiH (THMA_1292).
4) 1-Deoxy-D-xylulose 5-phosphate + Iminoglycine + Thiocarboxy-[sulfur-carrier protein] <=> 2-[(2R,5Z)-2-Carboxy-4-methylthiazol-5(2H)-ylidene]ethyl phosphate. Reaction R10247. No gene is listed for this step.
5) 2-[(2R,5Z)-2-Carboxy-4-methylthiazol-5(2H)-ylidene]ethyl phosphate <=> 2-(2-Carboxy-4-methylthiazol-5-yl)ethyl phosphate. Reaction R09977. No gene is listed for this step.
6) New starting compound: Aminoimidazole ribotide <=> 4-Amino-2-methyl-5-(phosphooxymethyl)pyrimidine. Aminoimidazole ribotide + S-Adenosyl-L-methionine <=> 4-Amino-2-methyl-5-(phosphooxymethyl)pyrimidine + 5'-Deoxyadenosine + L-Methionine + Formate + CO (R03472, EC 4.1.99.17). Catalysed by phosphomethylpyrimidine synthase: THMA_0807.
7) 4-Amino-2-methyl-5-(phosphooxymethyl)pyrimidine <=> 4-Amino-5-hydroxymethyl-2-methylpyrimidine diphosphate. ATP + 4-Amino-2-methyl-5-(phosphooxymethyl)pyrimidine <=> ADP + 4-Amino-5-hydroxymethyl-2-methylpyrimidine diphosphate (R04509, EC 2.7.4.7). Catalysed by hydroxymethylpyrimidine kinase / phosphomethylpyrimidine kinase / thiamine-phosphate diphosphorylase: THMA_0809.
8) 4-Amino-5-hydroxymethyl-2-methylpyrimidine diphosphate + 2-(2-Carboxy-4-methylthiazol-5-yl)ethyl phosphate <=> Thiamin monophosphate. 4-Amino-5-hydroxymethyl-2-methylpyrimidine diphosphate + 2-(2-Carboxy-4-methylthiazol-5-yl)ethyl phosphate <=> Thiamin monophosphate + Diphosphate + CO2 (R10712, EC 2.5.1.3). Catalysed by hydroxymethylpyrimidine kinase / phosphomethylpyrimidine kinase / thiamine-phosphate diphosphorylase: THMA_0809.
9) Thiamin monophosphate <=> Thiamin diphosphate. Reaction R00617. No gene is listed for this step.

## Guanine ribonucleotide biosynthesis, IMP => GDP,GTP (module M00050, partly present)
1) IMP <=> Xanthosine 5'-phosphate. IMP + NAD+ + H2O <=> Xanthosine 5'-phosphate + NADH + H+ (R01130, EC 1.1.1.205). Catalysed by IMP dehydrogenase: THMA_1372.
2) Xanthosine 5'-phosphate <=> GMP. ATP + Xanthosine 5'-phosphate + Ammonia <=> AMP + Diphosphate + GMP (R01230, EC 6.3.5.2). Catalysed by GMP synthase (glutamine-hydrolysing): guaA (THMA_1865). Alternatively: ATP + Xanthosine 5'-phosphate + L-Glutamine + H2O <=> AMP + Diphosphate + GMP + L-Glutamate (R01231, EC 6.3.5.2). Catalysed by GMP synthase (glutamine-hydrolysing): guaA.
3) GMP <=> GDP. ATP + GMP <=> ADP + GDP (R00332, EC 2.7.4.8). Catalysed by guanylate kinase: THMA_1731.
4) GDP <=> GTP. Reaction R00330. No gene is listed for this step.

## Pantothenate biosynthesis, valine/L-aspartate => pantothenate (module M00119, partly present)
1) L-Valine <=> 3-Methyl-2-oxobutanoic acid. Reaction R01214 (THMA_0852), as in step 5 of module M00019.
2) 3-Methyl-2-oxobutanoic acid <=> 2-Dehydropantoate. 5,10-Methylenetetrahydrofolate + 3-Methyl-2-oxobutanoic acid + H2O <=> Tetrahydrofolate + 2-Dehydropantoate (R01226, EC 2.1.2.11). Catalysed by 3-methyl-2-oxobutanoate hydroxymethyltransferase: THMA_1770.
3) 2-Dehydropantoate <=> (R)-Pantoate. Reaction R02472. No gene is listed for this step.
4) New starting compound: L-Aspartate <=> beta-Alanine. L-Aspartate <=> beta-Alanine + CO2 (R00489, EC 4.1.1.11). Catalysed by aspartate 1-decarboxylase: THMA_0961.
5) (R)-Pantoate + beta-Alanine <=> Pantothenate. ATP + (R)-Pantoate + beta-Alanine <=> AMP + Diphosphate + Pantothenate (R02473, EC 6.3.2.1). Catalysed by pantoate--beta-alanine ligase: THMA_1099.

## Tyrosine biosynthesis, chorismate => HPP => tyrosine (module M00025, partly present)
1) Chorismate <=> Prephenate (R01715, EC 5.4.99.5). Catalysed by chorismate mutase / prephenate dehydratase: THMA_0150.
2) Prephenate <=> 3-(4-Hydroxyphenyl)pyruvate. Prephenate + NAD+ <=> 3-(4-Hydroxyphenyl)pyruvate + CO2 + NADH + H+ (R01728, EC 1.3.1.12). Catalysed by prephenate dehydrogenase: THMA_0352.
3) 3-(4-Hydroxyphenyl)pyruvate <=> L-Tyrosine. L-Tyrosine + 2-Oxoglutarate <=> 3-(4-Hydroxyphenyl)pyruvate + L-Glutamate (R00734, EC 2.6.1.1, 2.6.1.9). Catalysed by aspartate aminotransferase: THMA_1280, THMA_1740; histidinol-phosphate aminotransferase: THMA_1062.

## C10-C20 isoprenoid biosynthesis, bacteria (module M00364, partly present)
1) Dimethylallyl diphosphate + Isopentenyl diphosphate <=> Geranyl diphosphate. Dimethylallyl diphosphate + Isopentenyl diphosphate <=> Diphosphate + Geranyl diphosphate (R01658, EC 2.5.1.1). Catalysed by geranylgeranyl diphosphate synthase, type II: THMA_0157.
2) Geranyl diphosphate + Isopentenyl diphosphate <=> trans,trans-Farnesyl diphosphate. Geranyl diphosphate + Isopentenyl diphosphate <=> Diphosphate + trans,trans-Farnesyl diphosphate (R02003, EC 2.5.1.10). Catalysed by geranylgeranyl diphosphate synthase, type II: THMA_0157.
3) trans,trans-Farnesyl diphosphate + Isopentenyl diphosphate <=> Geranylgeranyl diphosphate. trans,trans-Farnesyl diphosphate + Isopentenyl diphosphate <=> Diphosphate + Geranylgeranyl diphosphate (R02061, EC 2.5.1.29). Catalysed by geranylgeranyl diphosphate synthase, type II: THMA_0157.

## Adenine ribonucleotide biosynthesis, IMP => ADP,ATP (module M00049, partly present)
1) IMP <=> N6-(1,2-Dicarboxyethyl)-AMP. GTP + IMP + L-Aspartate <=> GDP + Orthophosphate + N6-(1,2-Dicarboxyethyl)-AMP (R01135, EC 6.3.4.4). Catalysed by adenylosuccinate synthase: THMA_1119.
2) N6-(1,2-Dicarboxyethyl)-AMP <=> AMP. N6-(1,2-Dicarboxyethyl)-AMP <=> Fumarate + AMP (R01083, EC 4.3.2.2). Catalysed by adenylosuccinate lyase: THMA_1118.
3) AMP <=> ADP. ATP + AMP <=> 2 ADP (R00127, EC 2.7.4.3). Catalysed by adenylate kinase: THMA_1511.
4) ADP <=> ATP. Reaction R00331. No gene is listed for this step.

## Pyrimidine ribonucleotide biosynthesis, UMP => UDP/UTP,CDP/CTP (module M00052, partly present)
1) UMP <=> UDP. ATP + UMP <=> ADP + UDP (R00158, EC 2.7.4.22). Catalysed by uridylate kinase: pyrH (THMA_1644).
2) UDP <=> UTP. Reaction R00156. No gene is listed for this step.
3) UTP <=> CTP. ATP + UTP + Ammonia <=> ADP + Orthophosphate + CTP (R00571, EC 6.3.4.2). Catalysed by CTP synthase: pyrG (THMA_0822). Alternatively: ATP + UTP + L-Glutamine + H2O <=> ADP + Orthophosphate + CTP + L-Glutamate (R00573, EC 6.3.4.2). Catalysed by CTP synthase: pyrG.
4) CTP <=> CDP. Reaction R00570. No gene is listed for this step.

## Isoleucine biosynthesis, pyruvate => 2-oxobutanoate (module M00535, partly present)
1) Pyruvate <=> (R)-2-Methylmalate. Reaction R07399. No gene is listed for this step.
2) (R)-2-Methylmalate <=> 2-Methylmaleate. (R)-2-Methylmalate <=> 2-Methylmaleate + H2O (R03896, EC 4.2.1.35). Catalysed by 3-isopropylmalate/(R)-2-methylmalate dehydratase large subunit: THMA_0298, THMA_0567; 3-isopropylmalate/(R)-2-methylmalate dehydratase small subunit: THMA_0299, THMA_0568.
3) 2-Methylmaleate <=> D-erythro-3-Methylmalate. 2-Methylmaleate + H2O <=> D-erythro-3-Methylmalate (R03898, EC 4.2.1.35). Catalysed by 3-isopropylmalate/(R)-2-methylmalate dehydratase large subunit: THMA_0298, THMA_0567; 3-isopropylmalate/(R)-2-methylmalate dehydratase small subunit: THMA_0299, THMA_0568.
4) D-erythro-3-Methylmalate <=> 2-Oxobutanoate. 2-Oxobutanoate + CO2 + NADH + H+ <=> D-erythro-3-Methylmalate + NAD+ (R00994, EC 1.1.1.85). Catalysed by 3-isopropylmalate dehydrogenase: THMA_0569.

## Thiamine salvage pathway, HMP/HET => TMP (module M00899, partly present)
1) 5-(2-Hydroxyethyl)-4-methylthiazole <=> 4-Methyl-5-(2-phosphooxyethyl)thiazole. Reaction R04448. No gene is listed for this step.
2) New starting compound: 4-Amino-5-hydroxymethyl-2-methylpyrimidine <=> 4-Amino-2-methyl-5-(phosphooxymethyl)pyrimidine. ATP + 4-Amino-5-hydroxymethyl-2-methylpyrimidine <=> ADP + 4-Amino-2-methyl-5-(phosphooxymethyl)pyrimidine (R03471, EC 2.7.1.49). Catalysed by hydroxymethylpyrimidine kinase / phosphomethylpyrimidine kinase / thiamine-phosphate diphosphorylase: THMA_0809.
3) 4-Amino-2-methyl-5-(phosphooxymethyl)pyrimidine <=> 4-Amino-5-hydroxymethyl-2-methylpyrimidine diphosphate. Reaction R04509 (THMA_0809), as in step 7 of module M00127.
4) 4-Amino-5-hydroxymethyl-2-methylpyrimidine diphosphate + 4-Methyl-5-(2-phosphooxyethyl)thiazole <=> Thiamin monophosphate. 4-Amino-5-hydroxymethyl-2-methylpyrimidine diphosphate + 4-Methyl-5-(2-phosphooxyethyl)thiazole <=> Diphosphate + Thiamin monophosphate (R03223, EC 2.5.1.3). Catalysed by hydroxymethylpyrimidine kinase / phosphomethylpyrimidine kinase / thiamine-phosphate diphosphorylase: THMA_0809.

## UDP-ManNAc3NAcA biosynthesis, UDP-GlcNAc => UDP-ManNAc3NAcA (module M01035, partly present)
1) UDP-N-acetyl-alpha-D-glucosamine <=> UDP-N-acetyl-2-amino-2-deoxy-D-glucuronate. UDP-N-acetyl-alpha-D-glucosamine + 2 NAD+ + H2O <=> UDP-N-acetyl-2-amino-2-deoxy-D-glucuronate + 2 NADH + 2 H+ (R00421, EC 1.1.1.136). Catalysed by UDP-N-acetyl-D-glucosamine dehydrogenase: THMA_0598.
2) UDP-N-acetyl-2-amino-2-deoxy-D-glucuronate <=> UDP-2-acetamido-2-deoxy-alpha-D-ribo-hex-3-uluronate. UDP-N-acetyl-2-amino-2-deoxy-D-glucuronate + NAD+ <=> UDP-2-acetamido-2-deoxy-alpha-D-ribo-hex-3-uluronate + NADH + H+ (R10140, EC 1.1.1.335). Catalysed by UDP-N-acetyl-2-amino-2-deoxyglucuronate dehydrogenase: THMA_0600.
3) UDP-2-acetamido-2-deoxy-alpha-D-ribo-hex-3-uluronate <=> UDP-2-acetamido-3-amino-2,3-dideoxy-alpha-D-glucuronate. Reaction R10141. No gene is listed for this step.
4) UDP-2-acetamido-3-amino-2,3-dideoxy-alpha-D-glucuronate <=> UDP-2,3-diacetamido-2,3-dideoxy-alpha-D-glucuronate. Reaction R10100. No gene is listed for this step.
5) UDP-2,3-diacetamido-2,3-dideoxy-alpha-D-glucuronate <=> UDP-2,3-diacetamido-2,3-dideoxy-alpha-D-mannuronate (R09600, EC 5.1.3.23). Catalysed by UDP-GlcNAc3NAcA epimerase: THMA_0626.

## Serine biosynthesis, glycerate-3P => serine (module M00020, partly present)
1) 3-Phospho-D-glycerate <=> 3-Phosphonooxypyruvate. 3-Phospho-D-glycerate + NAD+ <=> 3-Phosphonooxypyruvate + NADH + H+ (R01513, EC 1.1.1.95). Catalysed by D-3-phosphoglycerate dehydrogenase / 2-oxoglutarate reductase: THMA_0334.
2) 3-Phosphonooxypyruvate <=> O-Phospho-L-serine. Reaction R04173. No gene is listed for this step.
3) O-Phospho-L-serine <=> L-Serine. O-Phospho-L-serine + H2O <=> L-Serine + Orthophosphate (R00582, EC 3.1.3.3). Catalysed by phosphoserine phosphatase: THMA_1400.

## Methionine degradation (module M00035, partly present)
1) L-Methionine <=> S-Adenosyl-L-methionine. Orthophosphate + Diphosphate + S-Adenosyl-L-methionine <=> ATP + L-Methionine + H2O (R00177, EC 2.5.1.6). Catalysed by S-adenosylmethionine synthetase: THMA_1699.
2) S-Adenosyl-L-methionine <=> S-Adenosyl-L-homocysteine. Reaction R04858. No gene is listed for this step.
3) S-Adenosyl-L-homocysteine <=> L-Homocysteine. S-Adenosyl-L-homocysteine + H2O <=> Adenosine + L-Homocysteine (R00192, EC 3.13.2.1). Catalysed by adenosylhomocysteinase: THMA_0168.
4) L-Serine + L-Homocysteine <=> L-Cystathionine. Reaction R01290. No gene is listed for this step.

## Polyamine biosynthesis, arginine => agmatine => putrescine => spermidine (module M00133, partly present)
1) L-Arginine <=> Agmatine. Reaction R00566. No gene is listed for this step.
2) Agmatine <=> Putrescine. Reaction R01157. No gene is listed for this step.
3) New starting compound: S-Adenosyl-L-methionine <=> S-Adenosylmethioninamine. S-Adenosyl-L-methionine + H+ <=> S-Adenosylmethioninamine + CO2 (R00178, EC 4.1.1.50). Catalysed by S-adenosylmethionine decarboxylase: THMA_0670.
4) S-Adenosylmethioninamine + Putrescine <=> Spermidine. S-Adenosylmethioninamine + Putrescine <=> 5'-Methylthioadenosine + Spermidine (R01920, EC 2.5.1.16). Catalysed by spermidine synthase: THMA_0669.

## Guanine ribonucleotide degradation, GMP => Urate (module M00959, partly present)
1) GMP <=> Guanosine. GMP + H2O <=> Guanosine + Orthophosphate (R01227, EC 3.1.3.5). Catalysed by 5'/3'-nucleotidase: THMA_1703; 5'-nucleotidase / UDP-sugar diphosphatase: THMA_1928.
2) Guanosine <=> Guanine. Guanosine + Orthophosphate <=> Guanine + alpha-D-Ribose 1-phosphate (R02147, EC 2.4.2.1). Catalysed by purine-nucleoside phosphorylase: THMA_1636, THMA_1779.
3) Guanine <=> Xanthine. Reaction R01676. No gene is listed for this step.
4) Xanthine <=> Urate. Reaction R02103 or R02107. No gene is listed for this step.

## Further reactions
- Malonyl-CoA + Acyl-carrier protein <=> Malonyl-[acyl-carrier protein]. Malonyl-CoA + Acyl-carrier protein <=> CoA + Malonyl-[acyl-carrier protein] (R01626, EC 2.3.1.39). Catalysed by [acyl-carrier-protein] S-malonyltransferase: THMA_0817.
- Pyruvate <=> Phosphoenolpyruvate. ATP + Pyruvate + Orthophosphate <=> AMP + Phosphoenolpyruvate + Diphosphate (R00206, EC 2.7.9.1). Catalysed by pyruvate, orthophosphate dikinase: THMA_0279.
- 2-Oxoglutarate <=> L-Glutamate. L-Glutamate + NADP+ + H2O <=> 2-Oxoglutarate + Ammonia + NADPH + H+ (R00248, EC 1.4.1.13, 1.4.1.3). Catalysed by glutamate dehydrogenase (NAD(P)+): THMA_1037; glutamate synthase (NADPH) small chain: THMA_1243, THMA_1681.
- D-Erythrose 4-phosphate + Glycerone phosphate <=> Sedoheptulose 1,7-bisphosphate. Sedoheptulose 1,7-bisphosphate <=> Glycerone phosphate + D-Erythrose 4-phosphate (R01829, EC 4.1.2.13). Catalysed by fructose-bisphosphate aldolase, class II: kbaY.
- 5'-Methylthioadenosine <=> 5-Methylthio-D-ribose. 5'-Methylthioadenosine + H2O <=> Adenine + 5-Methylthio-D-ribose (R01401, EC 3.2.2.9). Catalysed by adenosylhomocysteine nucleosidase: THMA_1152.
- S-Methyl-5-thio-D-ribose 1-phosphate <=> S-Methyl-5-thio-D-ribulose 1-phosphate (R04420, EC 5.3.1.23). Catalysed by methylthioribose-1-phosphate isomerase: THMA_0933.
- L-2-Aminoadipate <=> 2-Oxoadipate. L-2-Aminoadipate + 2-Oxoglutarate <=> 2-Oxoadipate + L-Glutamate (R01939, EC 2.6.1.39). Catalysed by 2-aminoadipate transaminase: THMA_1154.
- Hydroxypyruvate <=> D-Glycerate. D-Glycerate + NAD+ <=> Hydroxypyruvate + NADH + H+ (R01388, EC 1.1.1.81). Catalysed by hydroxypyruvate reductase: THMA_1430.
- D-Glycerate <=> 2-Phospho-D-glycerate. D-Glycerate + ATP <=> 2-Phospho-D-glycerate + ADP (R08572, EC 2.7.1.165). Catalysed by glycerate 2-kinase: THMA_1620.
- L-Glutamate <=> L-Glutamyl-tRNA(Glu). tRNA(Glu) + L-Glutamate + ATP <=> L-Glutamyl-tRNA(Glu) + Diphosphate + AMP (R05578, EC 6.1.1.17, 6.1.1.24). Catalysed by glutamyl-tRNA synthetase: THMA_1925; nondiscriminating glutamyl-tRNA synthetase: THMA_1376.
- Glyoxylate + L-Glutamate <=> 2-Oxoglutarate + Glycine. Glycine + 2-Oxoglutarate <=> Glyoxylate + L-Glutamate (R00372, EC 2.6.1.-). Catalysed by 2-aminoadipate transaminase: THMA_1154.
- Glyoxylate <=> Glycine. L-Alanine + Glyoxylate <=> Pyruvate + Glycine (R00369, EC 2.6.1.-). Catalysed by 2-aminoadipate transaminase: THMA_1154.
- Hydroxypyruvate <=> D-Glycerate. D-Glycerate + NADP+ <=> Hydroxypyruvate + NADPH + H+ (R01392, EC 1.1.1.81). Catalysed by hydroxypyruvate reductase: THMA_1430.
- Uridine <=> alpha-D-Ribose 1-phosphate. Uridine + Orthophosphate <=> Uracil + alpha-D-Ribose 1-phosphate (R01876, EC 2.4.2.2). Catalysed by pyrimidine-nucleoside phosphorylase: deoA (THMA_1694).
- 1,4-Dihydroxy-2-naphthoate + all-trans-Polyprenyl diphosphate <=> Demethylmenaquinol. all-trans-Polyprenyl diphosphate + 1,4-Dihydroxy-2-naphthoate <=> Demethylmenaquinol + Diphosphate + CO2 (R10757, EC 2.5.1.74). Catalysed by 1,4-dihydroxy-2-naphthoate polyprenyltransferase: THMA_1562.
- Demethylmenaquinol <=> Menaquinol. Demethylmenaquinol + S-Adenosyl-L-methionine <=> Menaquinol + S-Adenosyl-L-homocysteine (R09736, EC 2.1.1.163). Catalysed by demethylmenaquinone methyltransferase / 2-methoxy-6-polyprenyl-1,4-benzoquinol methylase: THMA_0772.
- 2-Methoxy-6-all-trans-polyprenyl-1,4-benzoquinol <=> 5-Methoxy-2-methyl-3-(all-trans-polyprenyl)benzene-1,4-diol. S-Adenosyl-L-methionine + 2-Methoxy-6-all-trans-polyprenyl-1,4-benzoquinol <=> S-Adenosyl-L-homocysteine + 5-Methoxy-2-methyl-3-(all-trans-polyprenyl)benzene-1,4-diol (R09737, EC 2.1.1.201). Catalysed by demethylmenaquinone methyltransferase / 2-methoxy-6-polyprenyl-1,4-benzoquinol methylase: THMA_0772.
- beta-D-Glucuronoside <=> D-Glucuronate. H2O + beta-D-Glucuronoside <=> D-Glucuronate + Alcohol (R01478, EC 3.2.1.31). Catalysed by beta-glucuronidase: THMA_1084.
- D-Xylulose <=> D-Xylulose 5-phosphate. ATP + D-Xylulose <=> ADP + D-Xylulose 5-phosphate (R01639, EC 2.7.1.17). Catalysed by xylulokinase: THMA_0112.
- Cob(II)yrinate a,c diamide <=> Adenosyl cobyrinate a,c diamide. 2 ATP + 2 Cob(II)yrinate a,c diamide + [Reduced NADPH---hemoprotein reductase] <=> 2 Triphosphate + 2 Adenosyl cobyrinate a,c diamide + [Oxidized NADPH---hemoprotein reductase] (R12184, EC 2.5.1.17). Catalysed by cob(I)alamin adenosyltransferase: THMA_1496.
- (GlcA)2 (GlcNAc)1 (S)1 <=> (GlcA)1 (GlcNAc)1 (S)1. G13040 + H2O <=> G09660 + D-Glucuronate (R07818, EC 3.2.1.31). Catalysed by beta-glucuronidase: THMA_1084.
- Oxaloacetate + Propanoyl-CoA <=> 2-Methylcitrate. 2-Methylcitrate + CoA <=> Propanoyl-CoA + Oxaloacetate + H2O (R00931, EC 2.3.3.5). Catalysed by 2-methylcitrate synthase: THMA_0297.
- ADP <=> dADP. dADP + Thioredoxin disulfide + H2O <=> Thioredoxin + ADP (R02017, EC 1.17.4.1). Catalysed by ribonucleoside-diphosphate reductase alpha chain: THMA_0114.
- GDP <=> dGDP. dGDP + Thioredoxin disulfide + H2O <=> GDP + Thioredoxin (R02019, EC 1.17.4.1). Catalysed by ribonucleoside-diphosphate reductase alpha chain: THMA_0114.
- CDP <=> dCDP. dCDP + Thioredoxin disulfide + H2O <=> Thioredoxin + CDP (R02024, EC 1.17.4.1). Catalysed by ribonucleoside-diphosphate reductase alpha chain: THMA_0114.
- UDP <=> dUDP. dUDP + Thioredoxin disulfide + H2O <=> Thioredoxin + UDP (R02018, EC 1.17.4.1). Catalysed by ribonucleoside-diphosphate reductase alpha chain: THMA_0114.
- L-Leucine <=> 4-Methyl-2-oxopentanoate. L-Leucine + 2-Oxoglutarate <=> 4-Methyl-2-oxopentanoate + L-Glutamate (R01090, EC 2.6.1.42). Catalysed by branched-chain amino acid aminotransferase: THMA_0852.
- Oxaloacetate <=> L-Aspartate. L-Aspartate + 2-Oxoglutarate <=> Oxaloacetate + L-Glutamate (R00355, EC 2.6.1.1). Catalysed by aspartate aminotransferase: THMA_1280, THMA_1740.
- Anthraniloyl-CoA <=> 2-Methylquinolin-4-ol. Anthraniloyl-CoA + 2 Malonyl-CoA <=> 2-Methylquinolin-4-ol + 3 CO2 + 3 CoA (R12049, EC 2.3.1.-). Catalysed by acyl carrier protein: THMA_0171, THMA_0677.
- Indoleglycerol phosphate <=> Indole. Indoleglycerol phosphate <=> Indole + D-Glyceraldehyde 3-phosphate (R02340, EC 4.2.1.20). Catalysed by tryptophan synthase alpha chain: THMA_0132; tryptophan synthase beta chain: THMA_0133; tryptophan synthase beta chain: THMA_0552.
- CO2 <=> CO. CO + H2O + 2 Oxidized ferredoxin <=> CO2 + 2 Reduced ferredoxin + 2 H+ (R07157, EC 1.2.7.4). Catalysed by anaerobic carbon-monoxide dehydrogenase iron sulfur subunit: THMA_0401.
- IMP <=> Inosine. IMP + H2O <=> Inosine + Orthophosphate (R01126, EC 3.1.3.5). Catalysed by 5'/3'-nucleotidase: THMA_1703; 5'-nucleotidase / UDP-sugar diphosphatase: THMA_1928.
- AMP <=> Adenosine. AMP + H2O <=> Adenosine + Orthophosphate (R00183, EC 3.1.3.5). Catalysed by 5'/3'-nucleotidase: THMA_1703; 5'-nucleotidase / UDP-sugar diphosphatase: THMA_1928.
- Inosine <=> Hypoxanthine. Inosine + Orthophosphate <=> Hypoxanthine + alpha-D-Ribose 1-phosphate (R01863, EC 2.4.2.1). Catalysed by purine-nucleoside phosphorylase: THMA_1636, THMA_1779.
- Thiamin monophosphate <=> Thiamine. Thiamin monophosphate + H2O <=> Thiamine + Orthophosphate (R02135, EC 3.1.3.1, 3.1.3.100). Catalysed by alkaline phosphatase: THMA_0151; ribosome biogenesis GTPase / thiamine phosphate phosphatase: THMA_1759.
- Thiamine <=> Thiamin diphosphate. ATP + Thiamine <=> AMP + Thiamin diphosphate (R00619, EC 2.7.6.2). Catalysed by thiamine pyrophosphokinase: THMA_0910.
- N-Formimino-L-glutamate <=> L-Glutamate. 5-Formiminotetrahydrofolate + L-Glutamate <=> Tetrahydrofolate + N-Formimino-L-glutamate (R02287, EC 2.1.2.5). Catalysed by glutamate formiminotransferase / 5-formyltetrahydrofolate cyclo-ligase: THMA_0864.
- Dethiobiotin <=> Biotin. Dethiobiotin + Sulfur donor + 2 S-Adenosyl-L-methionine + 2 e- + 2 H+ <=> Biotin + 2 L-Methionine + 2 5'-Deoxyadenosine (R01078, EC 2.8.1.6). Catalysed by biotin synthase: THMA_1294.
- L-Threonine <=> 2-Oxobutanoate. L-Threonine <=> 2-Oxobutanoate + Ammonia (R00996, EC 4.3.1.19). Catalysed by threonine dehydratase: THMA_0364.
- S-Adenosyl-L-homocysteine <=> S-Ribosyl-L-homocysteine. S-Adenosyl-L-homocysteine + H2O <=> S-Ribosyl-L-homocysteine + Adenine (R00194, EC 3.2.2.9). Catalysed by adenosylhomocysteine nucleosidase: THMA_1152.
- 7,8-Dihydroneopterin 3'-triphosphate <=> 6-Pyruvoyltetrahydropterin. 7,8-Dihydroneopterin 3'-triphosphate <=> 6-Pyruvoyltetrahydropterin + Triphosphate (R04286, EC 4.2.3.12). Catalysed by 6-pyruvoyltetrahydropterin/6-carboxytetrahydropterin synthase: THMA_0034.
- dUMP <=> dTMP. 5,10-Methylenetetrahydrofolate + dUMP + NADPH + H+ <=> Tetrahydrofolate + dTMP + NADP+ (R06613, EC 2.1.1.148). Catalysed by thymidylate synthase (FAD): THMA_0455.
- dTMP <=> dTDP. ATP + dTMP <=> ADP + dTDP (R02094, EC 2.7.4.9). Catalysed by dTMP kinase: THMA_1122.
- Glycine + NAD+ <=> ADP-5-ethyl-4-methylthiazole-2-carboxylate. NAD+ + Glycine + Hydrogen sulfide <=> Nicotinamide + ADP-5-ethyl-4-methylthiazole-2-carboxylate + 3 H2O (R12026, EC 2.4.2.59). Catalysed by sulfide-dependent adenosine diphosphate thiazole synthase: THMA_0806.
- Ammonia <=> L-Glutamine. ATP + L-Glutamate + Ammonia <=> ADP + Orthophosphate + L-Glutamine (R00253, EC 6.3.1.2). Catalysed by glutamine synthetase: THMA_0966.
- (2R)-O-Phospho-3-sulfolactate <=> (2R)-3-Sulfolactate. (2R)-O-Phospho-3-sulfolactate + H2O <=> (2R)-3-Sulfolactate + Orthophosphate (R05789, EC 3.1.3.71). Catalysed by 2-phosphosulfolactate phosphatase: THMA_0816.
- L-Ribulose 5-phosphate <=> D-Xylulose 5-phosphate (R05850, EC 5.1.3.4). Catalysed by L-ribulose-5-phosphate 4-epimerase: THMA_0290.
- D-Galacturonate <=> D-Tagaturonate (R01983, EC 5.3.1.12). Catalysed by glucuronate isomerase: THMA_0060.
- L-Serine <=> Pyruvate. L-Serine <=> Pyruvate + Ammonia (R00220, EC 4.3.1.19). Catalysed by threonine dehydratase: THMA_0364.
- D-Glucose 1-phosphate <=> dTDP-glucose. dTTP + D-Glucose 1-phosphate <=> Diphosphate + dTDP-glucose (R02328, EC 2.7.7.24). Catalysed by glucose-1-phosphate thymidylyltransferase: THMA_0884.
- Decaprenol phosphate + UDP-N-acetyl-D-glucosamine <=> GlcNAc-pyrophosphoryldecaprenol. UDP-N-acetyl-D-glucosamine + Decaprenol phosphate <=> UMP + GlcNAc-pyrophosphoryldecaprenol (R12075, EC 2.7.8.35). Catalysed by UDP-GlcNAc:undecaprenyl-phosphate/decaprenyl-phosphate GlcNAc-1-phosphate transferase: THMA_0824, THMA_1584.
- GDP-4-dehydro-6-deoxy-D-mannose <=> GDP-4-amino-4,6-dideoxy-alpha-D-mannose. GDP-4-amino-4,6-dideoxy-alpha-D-mannose + 2-Oxoglutarate <=> GDP-4-dehydro-6-deoxy-D-mannose + L-Glutamate (R10460, EC 2.6.1.102). Catalysed by perosamine synthetase: THMA_0586.
- 1D-myo-Inositol 3-phosphate <=> myo-Inositol. 1D-myo-Inositol 3-phosphate + H2O <=> myo-Inositol + Orthophosphate (R01187, EC 3.1.3.25). Catalysed by myo-inositol-1(or 4)-monophosphatase: THMA_1444.
- 1-Acyl-sn-glycerol 3-phosphate <=> Phosphatidate. Phosphatidate + CoA <=> 1-Acyl-sn-glycerol 3-phosphate + Acyl-CoA (R02241, EC 2.3.1.51). Catalysed by 1-acyl-sn-glycerol-3-phosphate acyltransferase: THMA_1735.
- Octanoyl-[acp] <=> [Glycine cleavage system H]-N6-octanoyl-L-lysine. Octanoyl-[acp] + Glycine cleavage system H <=> [Glycine cleavage system H]-N6-octanoyl-L-lysine + Acyl-carrier protein (R12428, EC 2.3.1.181). Catalysed by lipoyl(octanoyl) transferase: THMA_0723.
- (S)-1-Pyrroline-5-carboxylate <=> L-Proline. L-Proline + NAD+ <=> (S)-1-Pyrroline-5-carboxylate + NADH + H+ (R01248, EC 1.5.1.2). Catalysed by pyrroline-5-carboxylate reductase: THMA_0592.
- Prephenate <=> Phenylpyruvate. Prephenate <=> Phenylpyruvate + H2O + CO2 (R01373, EC 4.2.1.51). Catalysed by chorismate mutase / prephenate dehydratase: THMA_0150.
- Phenylpyruvate <=> L-Phenylalanine. L-Phenylalanine + 2-Oxoglutarate <=> Phenylpyruvate + L-Glutamate (R00694, EC 2.6.1.1, 2.6.1.9). Catalysed by aspartate aminotransferase: THMA_1280, THMA_1740; histidinol-phosphate aminotransferase: THMA_1062.
- Phosphatidate <=> CDP-diacylglycerol. CTP + Phosphatidate <=> Diphosphate + CDP-diacylglycerol (R01799, EC 2.7.7.41). Catalysed by phosphatidate cytidylyltransferase: THMA_1426.
- L-Ornithine <=> D-Ornithine (R00672, EC 5.1.1.12). Catalysed by ornithine racemase: THMA_1637.
- L-Arogenate <=> L-Phenylalanine. L-Arogenate <=> L-Phenylalanine + H2O + CO2 (R00691, EC 4.2.1.51). Catalysed by chorismate mutase / prephenate dehydratase: THMA_0150.
- L-Ornithine <=> Putrescine. L-Ornithine <=> Putrescine + CO2 (R00670, EC 4.1.1.17). Catalysed by ornithine decarboxylase: THMA_1923.
- Starch <=> D-Glucose 1-phosphate. Starch + Orthophosphate <=> Amylose + D-Glucose 1-phosphate (R02111, EC 2.4.1.1). Catalysed by glycogen phosphorylase: THMA_1193; 4-alpha-glucanotransferase: THMA_0372; pullulanase: THMA_1888.
- UDP-N-acetyl-alpha-D-glucosamine <=> UDP-N-acetyl-D-mannosamine (R00420, EC 5.1.3.14). Catalysed by UDP-N-acetylglucosamine 2-epimerase (non-hydrolysing): THMA_1056.
